Valine, Leucine, and Isoleucine Metabolism in Escherichia coli str. K-12 substr. MG1655
Subsystem of galaerobicNH4 (SBRG/MetPath), a genome-scale metabolic model of Escherichia coli str. K-12 substr. MG1655. It holds 16 reactions and 15 genes.

reaction | equation | compartment | EC | gene rule | PMID
Dihydroxy-acid dehydratase (2,3-dihydroxy-3-methylbutanoate) | (R)-2,3-Dihydroxy-3-methylbutanoate → 3-Methyl-2-oxobutanoate + H2O | cytosol | 4.2.1.9 | ilvD [b3771] | -
2-isopropylmalate synthase | 3-Methyl-2-oxobutanoate + Acetyl-CoA + H2O → 3-Carboxy-3-hydroxy-4-methylpentanoate + CoA + H+ | cytosol | 2.3.3.13 | leuA [b0074] | -
2-isopropylmalate hydratase | 2-Isopropylmaleate + H2O ⇌ 3-Carboxy-3-hydroxy-4-methylpentanoate | cytosol | 4.2.1.33 | leuD [b0071] and leuC [b0072] | -
Valine transaminase | 2-Oxoglutarate + L-Valine ⇌ 3-Methyl-2-oxobutanoate + L-Glutamate | cytosol | 2.6.1.42, 2.6.1.6 | ilvE [b3770] | -
Valine-pyruvate aminotransferase | 3-Methyl-2-oxobutanoate + L-Alanine ⇌ Pyruvate + L-Valine | cytosol | 2.6.1.66 | avtA [b3572] | -
2-aceto-2-hydroxybutanoate synthase | 2-Oxobutanoate + H+ + Pyruvate → (S)-2-Aceto-2-hydroxybutanoate + CO2 | cytosol | 2.2.1.6 | (ilvN [b3670] and ilvB [b3671]) or (ilvI [b0077] and ilvH [b0078]) | -
Ketol-acid reductoisomerase (2-Acetolactate) | (S)-2-Aceto-2-hydroxybutanoate + H+ + NADPH ⇌ (R)-2,3-Dihydroxy-3-methylpentanoate + NADP+ | cytosol | 1.1.1.86 | ilvC [b3774] | -
Dihydroxy-acid dehydratase (2,3-dihydroxy-3-methylpentanoate) | (R)-2,3-Dihydroxy-3-methylpentanoate → (S)-3-Methyl-2-oxopentanoate + H2O | cytosol | 4.2.1.9 | ilvD [b3771] | -
Isoleucine transaminase | 2-Oxoglutarate + L-Isoleucine ⇌ (S)-3-Methyl-2-oxopentanoate + L-Glutamate | cytosol | 2.6.1.42 | ilvE [b3770] | -
Leucine transaminase (irreversible) | 4-Methyl-2-oxopentanoate + L-Glutamate → 2-Oxoglutarate + L-Leucine | cytosol | 2.6.1.42, 2.6.1.6, 2.6.1.67 | ilvE [b3770] or tyrB [b4054] | -
Acetolactate synthase | H+ + 2 Pyruvate → (S)-2-Acetolactate + CO2 | cytosol | 2.2.1.6 | (ilvN [b3670] and ilvB [b3671]) or (ilvI [b0077] and ilvH [b0078]) | -
Ketol-acid reductoisomerase (2,3-dihydroxy-3-methylbutanoate) | (R)-2,3-Dihydroxy-3-methylbutanoate + NADP+ ⇌ (S)-2-Acetolactate + H+ + NADPH | cytosol | 1.1.1.383, 1.1.1.86 | ilvC [b3774] | -
3-isopropylmalate dehydrogenase | 3-Carboxy-2-hydroxy-4-methylpentanoate + NAD+ → 3-Carboxy-4-methyl-2-oxopentanoate + H+ + NADH | cytosol | 1.1.1.85 | leuB [b0073] | -
2-Oxo-4-methyl-3-carboxypentanoate decarboxylation | 3-Carboxy-4-methyl-2-oxopentanoate + H+ → 4-Methyl-2-oxopentanoate + CO2 | cytosol | 1.1.1.85 | none (spontaneous) | -
3-isopropylmalate dehydratase | 3-Carboxy-2-hydroxy-4-methylpentanoate ⇌ 2-Isopropylmaleate + H2O | cytosol | 4.2.1.33 | leuD [b0071] and leuC [b0072] | -
L-threonine deaminase | L-Threonine → 2-Oxobutanoate + Ammonium | cytosol | 4.3.1.19 | tdcB [b3117] or ilvA [b3772] | -

Genes: ilvN, ilvB, ilvI, ilvH, ilvD, ilvE, leuB, leuD, leuC, leuA, ilvC, tyrB, tdcB, ilvA, avtA